# Cardiolipin Biosynthesis CL(8:0/a-21:0/24:0/25:0) (PW375169)

Organism: Homo sapiens
Category: Metabolic

## Description
Cardiolipin (CL) is an important component of the inner mitochondrial membrane where it constitutes about 20% of the total lipid composition. It is essential for the optimal function of numerous enzymes that are involved in mitochondrial energy metabolism (Wikipedia). Cardiolipin biosynthesis occurs mainly in the mitochondria, but there also exists an alternative synthesis route for CDP-diacylglycerol that takes place in the endoplasmic reticulum. This second route may supplement this pathway. All membrane-localized enzymes are coloured dark green in the image. First, dihydroxyacetone phosphate (or glycerone phosphate) from glycolysis is used by the cytosolic enzyme glycerol-3-phosphate dehydrogenase [NAD(+)] to synthesize sn-glycerol 3-phosphate. Second, the mitochondrial outer membrane enzyme glycerol-3-phosphate acyltransferase esterifies an acyl-group to the sn-1 position of sn-glycerol 3-phosphate to form 1-acyl-sn-glycerol 3-phosphate (lysophosphatidic acid or LPA). Third, the enzyme 1-acyl-sn-glycerol-3-phosphate acyltransferase converts LPA into phosphatidic acid (PA or 1,2-diacyl-sn-glycerol 3-phosphate) by esterifying an acyl-group to the sn-2 position of the glycerol backbone. PA is then transferred to the inner mitochondrial membrane to continue cardiolipin synthesis. Fourth, magnesium-dependent phosphatidate cytidylyltransferase catalyzes the conversion of PA into CDP-diacylglycerol. Fifth, CDP-diacylglycerol--glycerol-3-phosphate 3-phosphatidyltransferase synthesizes phosphatidylglycerophosphate (PGP). Sixth, phosphatidylglycerophosphatase and protein-tyrosine phosphatase dephosphorylates PGP to form phosphatidylglycerol (PG). Last, cardiolipin synthase catalyzes the synthesis of cardiolipin by transferring a phosphatidyl group from a second CDP-diacylglycerol to PG. It requires a divalent metal cation cofactor.

## Reactions among these elements
1. Dihydroxyacetone phosphate + NADH => Glycerol 3-phosphate + NAD; catalysed by Glycerol-3-phosphate dehydrogenase [NAD(+)], cytoplasmic (GPD1)
2. Octanoyl-CoA + Glycerol 3-phosphate => Coenzyme A + LysoPA(8:0/0:0); catalysed by Glycerol-3-phosphate acyltransferase (GPAM)
3. LysoPA(8:0/0:0) + Anteisoheneicosanoyl-CoA => Coenzyme A + PA(8:0/a-21:0); catalysed by 1-Acyl-sn-glycerol-3-phosphate acyltransferase epsilon

## Proteins
Glycerol-3-phosphate dehydrogenase [NAD(+)], cytoplasmic (GPD1, P21695); 1-Acyl-sn-glycerol-3-phosphate acyltransferase epsilon (AGPAT5, Q9NUQ2); Phosphatidate cytidylyltransferase 2 (CDS2, O95674); CDP-diacylglycerol--glycerol-3-phosphate 3-phosphatidyltransferase, mitochondrial (PGS1, Q32NB8); Phosphatidylglycerophosphatase and protein-tyrosine phosphatase 1 (PTPMT1, Q8WUK0); Cardiolipin synthase (CRLS1, Q9UJA2); Glycerol-3-phosphate acyltransferase

## Genes in the diagram
GPAM

## Metabolites
Anteisoheneicosanoyl-CoA; Coenzyme A; Cytidine monophosphate; Cytidine triphosphate; Dihydroxyacetone phosphate; Glycerol 3-phosphate; Hydrogen Ion; LysoPA(8:0/0:0); NAD; NADH; Octanoyl-CoA; PA(8:0/a-21:0); PG(16:0/16:0); Phosphate; Pyrophosphate; Water

## References
PMID 16678169, PMID 21173190, PMID 22409430, PMID 16460752